Homologous recombination - Micromonospora sp. B006
KEGG pathway micb03440
Organism: Micromonospora sp. B006 (Prokaryotes > Bacteria > Actinomycetota > Micromonospora)
Derived from the reference map by orthology, which does not show that the pathway is active here.
Class: Genetic Information Processing > Replication and repair

Genes
MicB006_5519: single-stranded DNA-binding protein [K03111]
MicB006_6278: single-stranded DNA-binding protein [K03111]
MicB006_4005: single-stranded DNA-binding protein [K03111]
MicB006_0006: DNA recombination and repair protein RecF [K03629]
MicB006_3859: DNA recombination and repair protein RecO [K03584]
MicB006_1997: recombination protein RecR [K06187]
MicB006_1563: RecA protein [K03553]
MicB006_3375: DNA polymerase I [K02335; EC 2.7.7.7]
MicB006_5357: holliday junction DNA helicase RuvA [K03550]
MicB006_5358: holliday junction DNA helicase RuvB [K03551; EC 5.6.2.4]
MicB006_5356: crossover junction endodeoxyribonuclease RuvC [K01159; EC 3.1.21.10]
MicB006_1375: ATP-dependent DNA helicase RecG [K03655; EC 5.6.2.4]
MicB006_5341: DNA polymerase III alpha subunit [K02337; EC 2.7.7.7]
MicB006_0004: DNA polymerase III beta subunit [K02338; EC 2.7.7.7]
MicB006_3745: hypothetical protein [K02338; EC 2.7.7.7]
MicB006_1999: DNA polymerase III subunits gamma and tau [K02343; EC 2.7.7.7]
MicB006_3888: DNA polymerase III delta subunit [K02340; EC 2.7.7.7]
MicB006_0467: DNA polymerase III delta prime subunit [K02341; EC 2.7.7.7]
MicB006_3557: DNA polymerase III epsilon subunit [K02342; EC 2.7.7.7]
MicB006_5410: helicase PriA [K04066; EC 5.6.2.4]
